Model Exported from COBRA Toolbox (hongzhonglu/yeast_GEM_multi_omics_analysis): Valine, leucine and isoleucine metabolism
Organism: Saccharomyces cerevisiae S288C
17 reactions and 9 genes.

1. 2-aceto-2-hydroxybutanoate synthase
   2-oxobutanoate + H+ + pyruvate -> (S)-2-acetyl-2-hydroxybutanoate + carbon dioxide  (cytoplasm)
   Genes: (ILV6 and ILV2) or ILV2

2. ketol-acid reductoisomerase (2-aceto-2-hydroxybutanoate)
   (S)-2-acetyl-2-hydroxybutanoate + H+ + NADPH -> (2R,3R)-2,3-dihydroxy-3-methylpentanoate + NADP(+)  (cytoplasm)
   Genes: ILV5

3. dihydroxy-acid dehydratase (2,3-dihydroxy-3-methylpentanoate)
   (2R,3R)-2,3-dihydroxy-3-methylpentanoate -> (S)-3-methyl-2-oxopentanoate + H2O  (cytoplasm)
   Genes: ILV3

4. 2-oxo-4-methyl-3-carboxypentanoate decarboxylation
   (2S)-2-isopropyl-3-oxosuccinate + H+ -> 4-methyl-2-oxopentanoate + carbon dioxide  (cytoplasm)

5. 3-isopropylmalate dehydratase
   (2R,3S)-3-isopropylmalate <-> 2-isopropylmaleic acid + H2O  (cytoplasm)
   Genes: LEU1

6. 2-isopropylmalate hydratase
   2-isopropylmaleic acid + H2O <-> 2-isopropylmalate  (cytoplasm)
   Genes: LEU1

7. 3-isopropylmalate dehydrogenase
   (2R,3S)-3-isopropylmalate + NAD -> (2S)-2-isopropyl-3-oxosuccinate + H+ + NADH  (cytoplasm)
   Genes: LEU2

8. 2-oxo-4-methyl-3-carboxypentanoate decarboxylation
   (2S)-2-isopropyl-3-oxosuccinate + H+ -> 4-methyl-2-oxopentanoate + carbon dioxide  (cytoplasm)

9. leucine transaminase
   2-oxoglutarate + L-leucine <-> 4-methyl-2-oxopentanoate + L-glutamate  (cytoplasm)
   Genes: BAT2

10. isoleucine transaminase
   2-oxoglutarate + L-isoleucine <-> (S)-3-methyl-2-oxopentanoate + L-glutamate  (cytoplasm)
   Genes: BAT2

11. valine transaminase
   2-oxoglutarate + L-valine <-> 3-methyl-2-oxobutanoate + L-glutamate  (cytoplasm)
   Genes: BAT2

12. acetolactate synthase
   H+ + 2 pyruvate -> 2-acetyllactic acid + carbon dioxide  (cytoplasm)
   Genes: (ILV6 and ILV2) or ILV2

13. acetohydroxy acid isomeroreductase
   2-acetyllactic acid + H+ + NADPH -> (R)-2,3-dihydroxy-3-methylbutanoate + NADP(+)  (cytoplasm)
   Genes: ILV5

14. dihydroxy-acid dehydratase (2,3-dihydroxy-3-methylbutanoate)
   (R)-2,3-dihydroxy-3-methylbutanoate -> 3-methyl-2-oxobutanoate + H2O  (cytoplasm)
   Genes: ILV3

15. 2-isopropylmalate synthase
   3-methyl-2-oxobutanoate + acetyl-CoA + H2O -> 2-isopropylmalate + coenzyme A + H+  (cytoplasm)
   Genes: LEU4

16. valine transaminase, mitochondiral
   2-oxoglutarate + L-valine <-> 3-methyl-2-oxobutanoate + L-glutamate  (cytoplasm)
   Genes: BAT1

17. (2R,3S)-3-methylmalate:NAD+ oxidoreductase
   NAD + (2R,3S)-3-methylmalate -> 2-oxobutanoate + carbon dioxide + NADH  (cytoplasm)
   Note: metabolites observed in metabolomics data (PR #156)

Genes: ILV6, ILV2, LEU1, LEU4, LEU2, ILV5, ILV3, BAT2, BAT1